Cell wall biosynthesis in Staphylococcus aureus M0173
Subsystem of AGORA2 Staphylococcus aureus M0173, a genome-scale metabolic model of Staphylococcus aureus M0173, version 2.01. It holds 74 reactions and 32 genes.

reaction | equation | compartment | EC | gene rule | PMID
CDPGLYCGPT: CDP-glycerol polyglycerophosphate glycerophosphotransferase | N-Acetyl-beta-D-mannosaminyl-1,4-N-acetyl-D- glucosaminyldiphosphoundecaprenol + 45 CDPglycerol <=> 45 CMP + 45 H+ + Prenol-45n teichoic acid | cytosol | - | SWU_RS11445 and unknown gene | -
ALAPGPL: D-alanine-polyphosphoribitol ligase | 45 D-alanine + 45 ATP + Prenol-45n teichoic acid => 45 AMP + 45 H2O + 45 Diphosphate + Prenol-45n teichoic acid-alanine substituted | cytosol | - | SWU_RS12675 and SWU_RS12660 and SWU_RS12670 and SWU_RS12665 | -
TECAAE: Teichoic acid D-alanine substituted export | Peptidoglycan polymer (n-1 subunits) + Prenol-45n teichoic acid-alanine substituted <=> glycerol teichoic acid (n=45), linked, D-ala substituted + Undecaprenyl phosphate | cytosol | - | (SWU_RS11440 or SWU_RS17395) and (SWU_RS17400 or SWU_RS11435) | -
ACGAMT: UDP-N-acetylglucosamine:undecaprenylphosphate N-acetylglucosamine -1-phosphate transferase | UDP-N-acetyl-alpha-D-glucosamine(2-) + Undecaprenyl phosphate => UMP + Undecaprenyl diphospho N-acetyl-glucosamine | cytosol | 2.7.8.33 | SWU_RS11980 | -
TECA4S: Minor teichoic acid synthesis (n=30) | H2O + 30 UDP-N-acetyl-D-galactosamine(2-) + 30 UDPglucose <=> minor teichoic acid (acetylgalactosamine glucose phosphate, n=30) + 30 UDP + 30 UMP | cytosol | - | - | -
TEICH45: teichuronic acid n=45 unlinked GalNAc-GlcA repeated | 45 UDP-N-acetyl-D-galactosamine(2-) + 45 UDP-D-glucuronate <=> 45 H+ + teichuronic acid (GlcA + GalNac, 45 repeating unit) + 45 UDP + 45 UMP | cytosol | - | unknown genes and SWU_RS08975 and unknown genes | -
PAPPT2: phospho-N-acetylmuramoyl-pentapeptide-transferase (gamma-glutamate) | UDP-N-acetylmuramoyl-L-alanyl-gamma-D-glutamyl-L-lysyl-D-alanyl-D-alanine + Undecaprenyl phosphate => Undecaprenyl-diphospho-N-acetylmuramoyl-L-alanyl-gamma-D-glutamyl-L-lysyl-D-alanyl-D-alanine + UMP | cytosol | 2.7.8.13 | SWU_RS13885 | -
UAGPT2: UDP-N-acetylglucosamine-N-acetylmuramyl-(pentapeptide)pyrophosphoryl-undecaprenol N-acetylglucosamine transferase | Undecaprenyl-diphospho-N-acetylmuramoyl-L-alanyl-gamma-D-glutamyl-L-lysyl-D-alanyl-D-alanine + UDP-N-acetyl-alpha-D-glucosamine(2-) => H+ + Undecaprenyl-diphospho-N-acetylmuramoyl-(N-acetylglucosamine)-L-alanyl-gamma-D-glutamyl-L-lysyl-D-alanyl-D-alanine + UDP | cytosol | 2.4.1.227 | SWU_RS15055 | -
GLNSP2: glutamine synthetase (uaaGgla) | ATP + Ammonium + Undecaprenyl-diphospho-N-acetylmuramoyl-(N-acetylglucosamine)-L-alanyl-gamma-D-glutamyl-L-lysyl-D-alanyl-D-alanine => ADP + H+ + phosphate + Undecaprenyl-diphospho-N-acetylmuramoyl-(N-acetylglucosamine)-L-alanyl-D-isoglutaminyl-L-lysyl-D-alanyl-D-alanine | cytosol | 6.3.1.2 | SWU_RS14520 | -
PAPPT3: phospho-N-acetylmuramoyl-pentapeptide-transferase (meso-2,6-diaminopimelate) | Undecaprenyl phosphate + UDP-N-acetylmuramoyl-L-alanyl-D-glutamyl-meso-2,6-diaminopimeloyl-D-alanyl-D-alanine => Undecaprenyl-diphospho-N-acetylmuramoyl-L-alanyl-D-glutamyl-meso-2,6-diaminopimeloyl-D-alanyl-D-alanine + UMP | cytosol | 2.7.8.13 | SWU_RS13885 | -
UAGPT3: UDP-N-acetylglucosamine-N-acetylmuramyl-(pentapeptide)pyrophosphoryl-undecaprenol N-acetylglucosamine transferase | UDP-N-acetyl-alpha-D-glucosamine(2-) + Undecaprenyl-diphospho-N-acetylmuramoyl-L-alanyl-D-glutamyl-meso-2,6-diaminopimeloyl-D-alanyl-D-alanine => H+ + Undecaprenyl-diphospho-N-acetylmuramoyl-(N-acetylglucosamine)-L-ala-D-glu-meso-2,6-diaminopimeloyl-D-ala-D-ala + UDP | cytosol | 2.4.1.227 | SWU_RS15055 | -
GLNSP3: glutamine synthetase (uaagmda) | ATP + Ammonium + Undecaprenyl-diphospho-N-acetylmuramoyl-(N-acetylglucosamine)-L-ala-D-glu-meso-2,6-diaminopimeloyl-D-ala-D-ala => ADP + H+ + phosphate + Undecaprenyl-diphospho-N-acetylmuramoyl-(N-acetylglucosamine)-L-alanyl-D-glutaminyl-meso-2,6-diaminopimeloyl-D-alanyl-D-alanine | cytosol | 6.3.1.2 | SWU_RS14520 | -
PEPGLY: Peptidoglycan subunit synthesis | Peptidoglycan polymer (n-1 subunits) + H+ + Undecaprenyl-diphospho-N-acetylmuramoyl-(N-acetylglucosamine)-L-ala-D-glu-meso-2,6-diaminopimeloyl-D-ala-D-ala => Peptidoglycan polymer (n subunits) + CO2 + Undecaprenyl diphosphate | cytosol | - | SWU_RS16540 or SWU_RS15205 | -
UDCPDP: undecaprenyl-diphosphatase | H2O + Undecaprenyl diphosphate => H+ + phosphate + Undecaprenyl phosphate | cytosol | 3.6.1.27 | SWU_RS11665 | -
TECAGE: Teichoic acid glucose substituted export | Peptidoglycan polymer (n-1 subunits) + Prenol-45n teichoic acid-glucose substituted <=> glycerol teichoic acid (n=45), linked, glucose substituted + Undecaprenyl phosphate | cytosol | - | (SWU_RS17400 or SWU_RS11435) and (SWU_RS17395 or SWU_RS11440) | -
TECAUE: Teichoic acid unsubstituted export | Peptidoglycan polymer (n-1 subunits) + Prenol-45n teichoic acid <=> glycerol teichoic acid (n=45), linked, unsubstituted + Undecaprenyl phosphate | cytosol | - | (SWU_RS17395 or SWU_RS11440) and (SWU_RS17400 or SWU_RS11435) | -
PGPGT: Polyglycerol-phosphate alpha-glucosyltransferase | Prenol-45n teichoic acid + 45 UDPglucose <=> 45 H+ + Prenol-45n teichoic acid-glucose substituted + 45 UDP | cytosol | - | SWU_RS11085 or SWU_RS18125 or SWU_RS11080 | -
G1PACT: glucosamine-1-phosphate N-acetyltransferase | Acetyl-CoA + D-Glucosamine 1-phosphate => N-Acetyl-D-glucosamine 1-phosphate + CoA + H+ | cytosol | 2.3.1.157 | 1157013.3.1333_5_4.peg | -
GLNSP1: glutamine synthetase (uaaAgld) | ATP + Ammonium + Undecaprenyl-diphospho-N-acetylmuramoyl-(N-acetylglucosamine)-L-alanyl-D-glutamyl-L-lysyl-D-alanyl-D-alanine => ADP + H+ + phosphate + Undecaprenyl-diphospho-N-acetylmuramoyl-(N-acetylglucosamine)-L-alanyl-D-glutaminyl-L-lysyl-D-alanyl-D-alanine | cytosol | 6.3.1.2 | SWU_RS14520 | -
HDG3PACT: Hexadecanoyl(palmitoyl)-glycerol-3-phosphate O-acyltransferase | Glycerol 3-phosphate + fa6coa,Iso-C16:0 CoA Isohexadecanoyl-CoA <=> 1-hexadecanoyl-sn-glycerol 3-phosphate + CoA | cytosol | - | SWU_RS14745 and SWU_RS14120 | -
IHDUDPMG: isoheptadecanoyl-UDP-glucosyltransferase (monoglucosyl) | 1,2-Diisoheptadecanoyl-sn-glycerol + UDPglucose <=> H+ + Monoglucosyl-1,2 diisoheptadecanoylglycerol + UDP | cytosol | - | SWU_RS13075 | -
IHDUDPG: isoheptadecanoyl-UDP-glucosyltransferase (diglucosyl) | Monoglucosyl-1,2 diisoheptadecanoylglycerol + UDPglucose <=> Diglucosyl-1,2 diisoheptadecanoylglycerol + H+ + UDP | cytosol | - | SWU_RS13075 | -
TECA1SI17: isoheptadecanoyl-lipoteichoic acid synthesis (n=24), linked, unsubstituted | 24 CDPglycerol + Diglucosyl-1,2 diisoheptadecanoylglycerol <=> 24 CMP + 24 H+ + Isoheptadecanoyllipoteichoic acid (n=24), linked, unsubstituted | cytosol | 2.7.8.12 | - | -
TECA2SI17: Isoheptadecanoyl-lipoteichoic acid synthesis n=24 linked glucose substituted | Isoheptadecanoyllipoteichoic acid (n=24), linked, unsubstituted + 24 UDPglucose <=> 24 H+ + Isoheptadecanoyllipoteichoic acid (n=24), linked, glucose substituted + 24 UDP | cytosol | - | SWU_RS11085 or SWU_RS18125 or SWU_RS11080 | -
TECA3SI17: Isoheptadecanoyl-lipoteichoic acid synthesis n=24 unlinked D-alanine substituted | 24 D-alanine + 24 ATP + Isoheptadecanoyllipoteichoic acid (n=24), linked, unsubstituted => 24 AMP + 24 H2O + Isoheptadecanoyllipoteichoic acid (n=24), linked, D-alanine substituted + 24 Diphosphate | cytosol | - | SWU_RS12675 | -
TECA5SI17: isoheptadecanoyl-lipoteichoic acid synthesis (n=24), linked, N-acetylglucosamine substituted | Isoheptadecanoyllipoteichoic acid (n=24), linked, unsubstituted + 24 UDP-N-acetyl-alpha-D-glucosamine(2-) <=> 24 H+ + Isoheptadecanoyllipoteichoic acid (n=24), linked, N-acetyl-D-glucosamine + 24 UDP | cytosol | 2.7.8.- | SWU_RS11980 | -
IPDUDPMG: isopentadecanoyl-UDP-glucosyltransferase (monoglucosyl) | 1,2-Diisopentadecanoyl-sn-glycerol + UDPglucose <=> H+ + Monoglucosyl-1,2 diisopentadecanoylglycerol + UDP | cytosol | - | SWU_RS13075 | -
IPDUDPG: isopentadecanoyl-UDP-glucosyltransferase (diglucosyl) | Monoglucosyl-1,2 diisopentadecanoylglycerol + UDPglucose <=> Diglucosyl-1,2 diisopentadecanoylglycerol + H+ + UDP | cytosol | - | SWU_RS13075 | -
ITDUDPMG: isotetradecanoyl-UDP-glucosyltransferase (monoglucosyl) | 1,2-Diisotetradecanoyl-sn-glycerol + UDPglucose <=> H+ + Monoglucosyl-1,2 diisotetradecanoylglycerol + UDP | cytosol | - | SWU_RS13075 | -
ITDUDPG: isotetradecanoyl-UDP-glucosyltransferase (diglucosyl) | Monoglucosyl-1,2 diisotetradecanoylglycerol + UDPglucose <=> Diglucosyl-1,2 diisotetradecanoylglycerol + H+ + UDP | cytosol | - | SWU_RS13075 | -
IXDUDPMG: isohexadecanoyl-UDP-glucosyltransferase (monoglucosyl) | 1,2-Diisohexadecanoyl-sn-glycerol + UDPglucose <=> H+ + Monoglucosyl-1,2 diisohexadecanoylglycerol + UDP | cytosol | - | SWU_RS13075 | -
IXDUDPG: isohexadecanoyl-UDP-glucosyltransferase (diglucosyl) | Monoglucosyl-1,2 diisohexadecanoylglycerol + UDPglucose <=> Diglucosyl-1,2 diisohexadecanoylglycerol + H+ + UDP | cytosol | - | SWU_RS13075 | -
MUDPMGT: Myristoyl-UDP-glucosyltransferase monoglucosyl | 1,2-Diacyl-sn-glycerol (ditetradecanoyl, n-C14:0) + UDPglucose <=> H+ + Monoglucosyl-1,2 dimyristoylglycerol + UDP | cytosol | - | SWU_RS13075 | -
MUDPDGT: Myristoyl-UDP-glucosyltransferase diglucosyl | Monoglucosyl-1,2 dimyristoylglycerol + UDPglucose <=> Diglucosyl-1,2 dimyristoylglycerol + H+ + UDP | cytosol | - | SWU_RS13075 | -
PGAMT: phosphoglucosamine mutase | D-Glucosamine 1-phosphate <=> D-Glucosamine 6-phosphate | cytosol | 5.4.2.10 | 1157013.3.323_3.peg or 1157013.3.654_3.peg | -
PUDPMGT: Palmitoyl-UDP-glucosyltransferase monoglucosyl | 1,2-Diacyl-sn-glycerol (dihexadecanoyl, n-C16:0) + UDPglucose <=> H+ + Monoglucosyl-1,2 dipalmitoylglycerol + UDP | cytosol | - | SWU_RS13075 | -
PUDPDGT: Palmitoyl-UDP-glucosyltransferase diglucosyl | Monoglucosyl-1,2 dipalmitoylglycerol + UDPglucose <=> Diglucosyl-1,2 dipalmitoylglycerol + H+ + UDP | cytosol | - | SWU_RS13075 | -
SGAT: Stearoyl-glycerol-3-phosphate O-acyltransferase | Glycerol 3-phosphate + Stearoyl-CoA (n-C18:0CoA) => 1-octadecanoyl-sn-glycerol 3-phosphate + CoA | cytosol | - | SWU_RS14745 and SWU_RS14120 | -
SUDPMGT: Stearoyl-UDP-glucosyltransferase monoglucosyl | 1,2-Diacyl-sn-glycerol (dioctadecanoyl, n-C18:0) + UDPglucose => H+ + Monoglucosyl-1,2 distearoylglycerol + UDP | cytosol | - | SWU_RS13075 | -
SUDPDGT: Stearoyl-UDP-glucosyltransferase diglucosyl | Monoglucosyl-1,2 distearoylglycerol + UDPglucose => Diglucosyl-1,2 distearoylglycerol + H+ + UDP | cytosol | - | SWU_RS13075 | -
TECA1S180: stearoyl-lipoteichoic acid synthesis (n=24), linked, unsubstituted | 24 CDPglycerol + Diglucosyl-1,2 distearoylglycerol <=> 24 CMP + 24 H+ + Stearoyllipoteichoic acid (n=24), linked, unsubstituted | cytosol | 2.7.8.12 | - | -
TECA2S180: Stearoyl-lipoteichoic acsd synthesis n=24 linked glucose substituted | Stearoyllipoteichoic acid (n=24), linked, unsubstituted + 24 UDPglucose <=> 24 H+ + Stearoyllipoteichoic acid (n=24), linked, glucose substituted + 24 UDP | cytosol | - | SWU_RS11080 or SWU_RS11085 or SWU_RS18125 | -
TECA3S180: Stearoyl-lipoteichoic acid synthesis n=24 unlinked D-alanine substituted | 24 D-alanine + 24 ATP + Stearoyllipoteichoic acid (n=24), linked, unsubstituted => 24 AMP + 24 H2O + 24 Diphosphate + Stearoyllipoteichoic acid (n=24), linked, D-alanine substituted | cytosol | - | SWU_RS12675 | -
TECA5S180: stearoyl-lipoteichoic acid synthesis (n=24), linked, N-acetylglucosamine substituted | Stearoyllipoteichoic acid (n=24), linked, unsubstituted + 24 UDP-N-acetyl-alpha-D-glucosamine(2-) <=> 24 H+ + Stearoyllipoteichoic acid (n=24), linked, N-acetyl-D-glucosamine + 24 UDP | cytosol | 2.7.8.- | SWU_RS11980 | -
TDG3PACT: Tetradecanoyl-CoA(myristoyl)-glycerol-3-phosphate O-acyltransferase | Glycerol 3-phosphate + Tetradecanoyl-CoA (n-C14:0CoA) <=> 1-tetradecanoyl-sn-glycerol 3-phosphate + CoA | cytosol | - | SWU_RS14745 and SWU_RS14120 | -
TECA1SAI17: anteisoheptadecanoyl-lipoteichoic acid synthesis (n=24), linked, unsubstituted | 24 CDPglycerol + Diglucosyl-1,2 dianteisoheptadecanoylglycerol <=> Anteisoheptadecanoyllipoteichoic acid (n=24), linked, unsubstituted + 24 CMP + 24 H+ | cytosol | 2.7.8.12 | - | -
TECA2SAI17: Anteisoheptadecanoyl-lipoteichoic acid synthesis n=24 linked glucose substituted | Anteisoheptadecanoyllipoteichoic acid (n=24), linked, unsubstituted + 24 UDPglucose <=> Anteisoheptadecanoyllipoteichoic acid (n=24), linked, glucose substituted + 24 H+ + 24 UDP | cytosol | - | SWU_RS18125 or SWU_RS11085 or SWU_RS11080 | -
TECA3SAI17: Anteisoheptadecanoyl-lipoteichoic acid synthesis n=24 unlinked D-alanine substituted | Anteisoheptadecanoyllipoteichoic acid (n=24), linked, unsubstituted + 24 D-alanine + 24 ATP => Anteisoheptadecanoyllipoteichoic acid (n=24), linked, D-alanine substituted + 24 AMP + 24 H2O + 24 Diphosphate | cytosol | - | SWU_RS12675 | -
TECA5SAI17: anteisoheptadecanoyl-lipoteichoic acid synthesis (n=24), linked, N-acetylglucosamine substituted | Anteisoheptadecanoyllipoteichoic acid (n=24), linked, unsubstituted + 24 UDP-N-acetyl-alpha-D-glucosamine(2-) <=> Anteisoheptadecanoyllipoteichoic acid (n=24), linked, N-acetyl-D-glucosamine + 24 H+ + 24 UDP | cytosol | 2.7.8.- | SWU_RS11980 | -
TECA2S140: Myristoyl-lipoteichoic acid synthesis n=24 linked glucose substituted | Myristoyllipoteichoic acid (n=24), linked, unsubstituted + 24 UDPglucose <=> 24 H+ + Myristoyllipoteichoic acid (n=24), linked, glucose substituted + 24 UDP | cytosol | - | SWU_RS11080 or SWU_RS18125 or SWU_RS11085 | -
TECA2S160: Palmitoyl-lipoteichoic acid synthesis n=24 linked glucose substituted | Palmitoyllipoteichoic acid (n=24), linked, unsubstituted + 24 UDPglucose <=> 24 H+ + Palmitoyllipoteichoic acid (n=24), linked, glucose substituted + 24 UDP | cytosol | - | SWU_RS18125 or SWU_RS11085 or SWU_RS11080 | -
TECA2SAI15: Anteisopentadecanoyl-lipoteichoic acid synthesis n=24 linked glucose substituted | Anteisopentadecanoyllipoteichoic acid (n=24), linked, unsubstituted + 24 UDPglucose <=> Anteisopentadecanoyllipoteichoic acid (n=24), linked, glucose substituted + 24 H+ + 24 UDP | cytosol | - | SWU_RS11080 or SWU_RS11085 or SWU_RS18125 | -
TECA2SI14: Isotetradecanoyl-lipoteichoic acid synthesis n=24 linked glucose substituted | Isotetradecanoyllipoteichoic acid (n=24), linked, unsubstituted + 24 UDPglucose <=> 24 H+ + Isotetradecanoyllipoteichoic acid (n=24), linked, glucose substituted + 24 UDP | cytosol | - | SWU_RS11085 or SWU_RS18125 or SWU_RS11080 | -
TECA2SI15: Isopentadecanoyl-lipoteichoic acid synthesis n=24 linked glucose substituted | Isopentadecanoyllipoteichoic acid (n=24), linked, unsubstituted + 24 UDPglucose <=> 24 H+ + Isopentadecanoyllipoteichoic acid (n=24), linked, glucose substituted + 24 UDP | cytosol | - | SWU_RS11080 or SWU_RS18125 or SWU_RS11085 | -
TECA2SI16: Isohexadecanoyl-lipoteichoic acid synthesis n=24 linked glucose substituted | Isohexadecanoyllipoteichoic acid (n=24), linked, unsubstituted + 24 UDPglucose <=> 24 H+ + Isohexadecanoyllipoteichoic acid (n=24), linked, glucose substituted + 24 UDP | cytosol | - | SWU_RS11080 or SWU_RS18125 or SWU_RS11085 | -
TECA3S140: Myristoyl-lipoteichoic acid synthesis n=24 unlinked D-alanine substituted | 24 D-alanine + 24 ATP + Myristoyllipoteichoic acid (n=24), linked, unsubstituted => 24 AMP + 24 H2O + Myristoyllipoteichoic acid (n=24), linked, D-alanine substituted + 24 Diphosphate | cytosol | - | SWU_RS12675 | -
TECA3S160: Palmitoyl-lipoteichoic acid synthesis n=24 unlinked D-alanine substituted | 24 D-alanine + 24 ATP + Palmitoyllipoteichoic acid (n=24), linked, unsubstituted => 24 AMP + 24 H2O + Palmitoyllipoteichoic acid (n=24), linked, D-alanine substituted + 24 Diphosphate | cytosol | - | SWU_RS12675 | -
TECA3SAI15: Anteisopentadecanoyl-lipoteichoic acid synthesis n=24 unlinked D-alanine substituted | Anteisopentadecanoyllipoteichoic acid (n=24), linked, unsubstituted + 24 D-alanine + 24 ATP => Anteisopentadecanoyllipoteichoic acid (n=24), linked, D-alanine substituted + 24 AMP + 24 H2O + 24 Diphosphate | cytosol | - | SWU_RS12675 | -
TECA3SI14: Isotetradecanoyl-lipoteichoic acid synthesis n=24 unlinked D-alanine substituted | 24 D-alanine + 24 ATP + Isotetradecanoyllipoteichoic acid (n=24), linked, unsubstituted => 24 AMP + 24 H2O + Isotetradecanoyllipoteichoic acid (n=24), linked, D-alanine substituted + 24 Diphosphate | cytosol | - | SWU_RS12675 | -
TECA3SI15: Isopentadecanoyl-lipoteichoic acid synthesis n=24 unlinked D-alanine substituted | 24 D-alanine + 24 ATP + Isopentadecanoyllipoteichoic acid (n=24), linked, unsubstituted => 24 AMP + 24 H2O + Isopentadecanoyllipoteichoic acid (n=24), linked, D-alanine substituted + 24 Diphosphate | cytosol | - | SWU_RS12675 | -
TECA3SI16: Isohexadecanoyl-lipoteichoic acid synthesis n=24 unlinked D-alanine substituted | 24 D-alanine + 24 ATP + Isohexadecanoyllipoteichoic acid (n=24), linked, unsubstituted => 24 AMP + 24 H2O + Isohexadecanoyllipoteichoic acid (n=24), linked, D-alanine substituted + 24 Diphosphate | cytosol | - | SWU_RS12675 | -
TECA5S140: myristoyl-lipoteichoic acid synthesis (n=24), linked, N-acetylglucosamine substituted | Myristoyllipoteichoic acid (n=24), linked, unsubstituted + 24 UDP-N-acetyl-alpha-D-glucosamine(2-) <=> 24 H+ + Myristoyllipoteichoic acid (n=24), linked, N-acetyl-D-glucosamine + 24 UDP | cytosol | 2.7.8.- | SWU_RS11980 | -
TECA5S160: palmitoyl-lipoteichoic acid synthesis (n=24), linked, N-acetylglucosamine substituted | Palmitoyllipoteichoic acid (n=24), linked, unsubstituted + 24 UDP-N-acetyl-alpha-D-glucosamine(2-) <=> 24 H+ + Palmitoyllipoteichoic acid (n=24), linked, N-acetyl-D-glucosamine + 24 UDP | cytosol | 2.7.8.- | SWU_RS11980 | -
TECA5SAI15: anteisopentadecanoyl-lipoteichoic acid synthesis (n=24), linked, N-acetylglucosamine substituted | Anteisopentadecanoyllipoteichoic acid (n=24), linked, unsubstituted + 24 UDP-N-acetyl-alpha-D-glucosamine(2-) <=> Anteisopentadecanoyllipoteichoic acid (n=24), linked, N-acetyl-D-glucosamine + 24 H+ + 24 UDP | cytosol | 2.7.8.- | SWU_RS11980 | -
TECA5SI14: isotetradecanoyl-lipoteichoic acid synthesis (n=24), linked, N-acetylglucosamine substituted | Isotetradecanoyllipoteichoic acid (n=24), linked, unsubstituted + 24 UDP-N-acetyl-alpha-D-glucosamine(2-) <=> 24 H+ + Isotetradecanoyllipoteichoic acid (n=24), linked, N-acetyl-D-glucosamine + 24 UDP | cytosol | 2.7.8.- | SWU_RS11980 | -
TECA5SI15: isopentadecanoyl-lipoteichoic acid synthesis (n=24), linked, N-acetylglucosamine substituted | Isopentadecanoyllipoteichoic acid (n=24), linked, unsubstituted + 24 UDP-N-acetyl-alpha-D-glucosamine(2-) <=> 24 H+ + Isopentadecanoyllipoteichoic acid (n=24), linked, N-acetyl-D-glucosamine + 24 UDP | cytosol | 2.7.8.- | SWU_RS11980 | -
TECA5SI16: isohexadecanoyl-lipoteichoic acid synthesis (n=24), linked, N-acetylglucosamine substituted | Isohexadecanoyllipoteichoic acid (n=24), linked, unsubstituted + 24 UDP-N-acetyl-alpha-D-glucosamine(2-) <=> 24 H+ + Isohexadecanoyllipoteichoic acid (n=24), linked, N-acetyl-D-glucosamine + 24 UDP | cytosol | 2.7.8.- | SWU_RS11980 | -
UAPGR: UDP-N-acetylenolpyruvoylglucosamine reductase | H+ + NADPH + UDP-N-acetyl-3-O-(1-carboxyvinyl)-D-glucosamine => NADP+ + UDP-N-acetylmuramate | cytosol | 1.1.1.158 | SWU_RS11935 | -
UAMAS: UDP-N-acetylmuramoyl-L-alanine synthetase | L-alanine + ATP + UDP-N-acetylmuramate => ADP + H+ + phosphate + UDP-N-acetylmuramoyl-L-alanine | cytosol | 6.3.2.8 | SWU_RS16590 | -
UAMAGS: UDP-N-acetylmuramoyl-L-alanyl-D-glutamate synthetase | ATP + D-Glutamate + UDP-N-acetylmuramoyl-L-alanine => ADP + H+ + phosphate + UDP-N-acetylmuramoyl-L-alanyl-D-glutamate | cytosol | 6.3.2.9 | SWU_RS13890 | -
UAAGDS: UDP-N-acetylmuramoyl-L-alanyl-D-glutamyl-meso-2,6-diaminopimelate synthetase | meso-2,6-Diaminoheptanedioate + ATP + UDP-N-acetylmuramoyl-L-alanyl-D-glutamate => ADP + H+ + phosphate + UDP-N-acetylmuramoyl-L-alanyl-D-gamma-glutamyl-meso-2,6-diaminopimelate | cytosol | 6.3.2.13 | - | -
UGMDDS: UDP-N-acetylmuramoyl-L-alanyl-D-glutamyl-meso-2,6-diaminopimeloyl-D-alanyl-D-alanine synthetase | D-Alanyl-D-alanine + ATP + UDP-N-acetylmuramoyl-L-alanyl-D-gamma-glutamyl-meso-2,6-diaminopimelate => ADP + H+ + phosphate + UDP-N-acetylmuramoyl-L-alanyl-D-glutamyl-meso-2,6-diaminopimeloyl-D-alanyl-D-alanine | cytosol | 6.3.2.15 | - | -
UDCPDPS: Undecaprenyl diphosphate synthase | Farnesyl diphosphate + 8 Isopentenyl diphosphate => 8 Diphosphate + Undecaprenyl diphosphate | cytosol | 2.5.1.31 | SWU_RS14280 | -
URFGTT | 2-Octaprenyl-6-methoxy-1,4-benzoquinone + S-Adenosyl-L-methionine => 2-Octaprenyl-3-methyl-6-methoxy-1,4-benzoquinone + S-Adenosyl-L-homocysteine + H+ | cytosol | 2.1.1.- | 1157013.3.1123_13.peg or 1157013.3.2263_13.peg | -